A KEGG organism pathway
Organism: Chlamydia muridarum Nigg3 clone G28.38.1 (Prokaryotes > Bacteria > Chlamydiota > Chlamydia)
Genes are placed on KEGG's reference pathway by orthology. The organism may not use every step.

[Reaction sequence 1 (genes listed for only part of it)]
(1) GTP => 2,5-Diamino-6-(5-phospho-D-ribosylamino)pyrimidin-4(3H)-one. GTP + 4 H2O <=> Formate + 2,5-Diamino-6-(5-phospho-D-ribosylamino)pyrimidin-4(3H)-one + 2 Orthophosphate (R00425, EC 3.5.4.25). Catalysed by 3,4-dihydroxy 2-butanone 4-phosphate synthase / GTP cyclohydrolase II: NC81_00545.
(2) 2,5-Diamino-6-(5-phospho-D-ribosylamino)pyrimidin-4(3H)-one => Dihydroneopterin phosphate. 2,5-Diamino-6-(5-phospho-D-ribosylamino)pyrimidin-4(3H)-one <=> Dihydroneopterin phosphate + H2O (R11072, EC 4.2.1.160). Catalysed by 2,5-diamino-6-(5-phospho-D-ribosylamino)pyrimidin-4(3H)-one isomerase/dehydratase: NC81_03055.
(3) Dihydroneopterin phosphate => 7,8-Dihydroneopterin. Reaction R04621. No gene is listed for this step.
(4) 7,8-Dihydroneopterin => 6-(Hydroxymethyl)-7,8-dihydropterin. 7,8-Dihydroneopterin <=> Glycolaldehyde + 6-(Hydroxymethyl)-7,8-dihydropterin (R03504, EC 4.1.2.25). Catalysed by 7,8-dihydroneopterin aldolase/epimerase/oxygenase: NC81_04585.
(5) 6-(Hydroxymethyl)-7,8-dihydropterin => 6-Hydroxymethyl-7,8-dihydropterin diphosphate. ATP + 6-(Hydroxymethyl)-7,8-dihydropterin <=> AMP + 6-Hydroxymethyl-7,8-dihydropterin diphosphate (R03503, EC 2.7.6.3). Catalysed by 2-amino-4-hydroxy-6-hydroxymethyldihydropteridine diphosphokinase / dihydropteroate synthase: NC81_04580.
(6) From the product of step 4: 6-(Hydroxymethyl)-7,8-dihydropterin => Dihydropteroate. 6-(Hydroxymethyl)-7,8-dihydropterin + 4-Aminobenzoate <=> Dihydropteroate + H2O (R03066, EC 2.5.1.15). Catalysed by 2-amino-4-hydroxy-6-hydroxymethyldihydropteridine diphosphokinase / dihydropteroate synthase: NC81_04580.
(7) From the product of step 5: 6-Hydroxymethyl-7,8-dihydropterin diphosphate => Dihydropteroate. 6-Hydroxymethyl-7,8-dihydropterin diphosphate + 4-Aminobenzoate <=> Diphosphate + Dihydropteroate (R03067, EC 2.5.1.15). Catalysed by 2-amino-4-hydroxy-6-hydroxymethyldihydropteridine diphosphokinase / dihydropteroate synthase: NC81_04580.
(8) Dihydropteroate => Dihydrofolate. ATP + Dihydropteroate + L-Glutamate <=> ADP + Orthophosphate + Dihydrofolate (R02237, EC 6.3.2.12, 6.3.2.17). Catalysed by dihydrofolate synthase / folylpolyglutamate synthase: NC81_04570.
(9) Dihydrofolate <=> Tetrahydrofolate. Tetrahydrofolate + NAD+ <=> Dihydrofolate + NADH + H+ (R00936, EC 1.5.1.3). Catalysed by dihydrofolate reductase: NC81_04575. Alternatively: Tetrahydrofolate + NADP+ <=> Dihydrofolate + NADPH + H+ (R00939, EC 1.5.1.3). Catalysed by dihydrofolate reductase: NC81_04575.

[Further reactions]
- 7,8-Dihydroneopterin => 7,8-Dihydroxanthopterin. 7,8-Dihydroneopterin + Oxygen <=> 7,8-Dihydroxanthopterin + Formate + Glycolaldehyde (R11037, EC 1.13.11.81). Catalysed by 7,8-dihydroneopterin aldolase/epimerase/oxygenase: NC81_04585.
- 7,8-Dihydroneopterin <=> 7,8-Dihydromonapterin (R11073, EC 5.1.99.8). Catalysed by 7,8-dihydroneopterin aldolase/epimerase/oxygenase: NC81_04585.
- Dihydrofolate <=> Folate. Dihydrofolate + NAD+ <=> Folate + NADH + H+ (R02235, EC 1.5.1.3). Catalysed by dihydrofolate reductase: NC81_04575.
- Folate => Tetrahydrofolate. Tetrahydrofolate + 2 NAD+ <=> Folate + 2 NADH + 2 H+ (R00937, EC 1.5.1.3). Catalysed by dihydrofolate reductase: NC81_04575.
- Tetrahydrofolate <=> THF-L-glutamate. ATP + Tetrahydrofolate + L-Glutamate <=> ADP + Orthophosphate + THF-L-glutamate (R00942, EC 6.3.2.17). Catalysed by dihydrofolate synthase / folylpolyglutamate synthase: NC81_04570.
- Folate => Tetrahydrofolate. Tetrahydrofolate + 2 NADP+ <=> Folate + 2 NADPH + 2 H+ (R00940, EC 1.5.1.3). Catalysed by dihydrofolate reductase: NC81_04575.
- Dihydrofolate <=> Folate. Dihydrofolate + NADP+ <=> Folate + NADPH + H+ (R02236, EC 1.5.1.3). Catalysed by dihydrofolate reductase: NC81_04575.
- 7,8-Dihydrobiopterin => Tetrahydrobiopterin. Tetrahydrobiopterin + NADP+ <=> 7,8-Dihydrobiopterin + NADPH + H+ (R11765, EC 1.5.1.3). Catalysed by dihydrofolate reductase: NC81_04575.
- THF-polyglutamate <=> THF-polyglutamate. ATP + THF-polyglutamate(n) + L-Glutamate <=> ADP + Orthophosphate + THF-polyglutamate(n+1) (R04241, EC 6.3.2.17). Catalysed by dihydrofolate synthase / folylpolyglutamate synthase: NC81_04570.

[Compounds on the reference map, across all species]
GTP; Tetrahydrofolate; 5-Phospho-alpha-D-ribose 1-diphosphate; 4-Hydroxybenzoate; Chorismate; Glycolaldehyde; Dihydrobiopterin; Tetrahydrobiopterin; Dihydrofolate; Folate; 4-Aminobenzoate; Sepiapterin; Dihydropteroate; 5,6,7,8-Tetrahydromethanopterin; 6-(Hydroxymethyl)-7,8-dihydropterin; 2,5-Diamino-6-(5-phospho-D-ribosylamino)pyrimidin-4(3H)-one; Pyrimidodiazepine; 7,8-Dihydrobiopterin; THF-polyglutamate; 6-Pyruvoyltetrahydropterin; 6-Lactoyl-5,6,7,8-tetrahydropterin; 6-Hydroxymethyl-7,8-dihydropterin diphosphate; 7,8-Dihydroneopterin; 7,8-Dihydroneopterin 3'-triphosphate; Formamidopyrimidine nucleoside triphosphate; 2,5-Diaminopyrimidine nucleoside triphosphate; Molybdopterin; Dihydroneopterin phosphate; Neopterin; 7,8-Dihydromethanopterin; 2,5-Diamino-6-(5'-triphosphoryl-3',4'-trihydroxy-2'-oxopentyl)-amino-4-oxopyrimidine; Biopterin; THF-L-glutamate; 4-Amino-4-deoxychorismate; 4a-Hydroxytetrahydrobiopterin; 7-Cyano-7-carbaguanine; 7-Aminomethyl-7-carbaguanine; Molybdoenzyme molybdenum cofactor; Precursor Z; Tetrahydrosarcinapterin; Adenylated molybdopterin; Guanylyl molybdenum cofactor; 6-Carboxy-5,6,7,8-tetrahydropterin; 7-Carboxy-7-carbaguanine; L-threo-Tetrahydrobiopterin; 4-(beta-D-Ribofuranosyl)aniline 5'-phosphate; N-[(7,8-Dihydropterin-6-yl)methyl]-4-(beta-D-ribofuranosyl)aniline 5'-phosphate; 7,8-Dihydroneopterin 2'-phosphate; 7,8-Dihydroneopterin 2',3'-cyclic phosphate; 5,6,7,8-Tetrahydromonapterin; 7,8-Dihydromonapterin; 7,8-Dihydroxanthopterin; 7,8-Dihydromonapterin 3'-triphosphate; 4-(beta-D-Ribofuranosyl)phenol 5'-phosphate; (8S)-3',8-Cyclo-7,8-dihydroguanosine 5'-triphosphate; Cytidylyl molybdenum cofactor; Thio-molybdenum cofactor; 6-(1'-Hydroxy-2'-oxopropyl)-tetrahydropterin

Name of this pathway: Folate biosynthesis - Chlamydia muridarum Nigg3 clone G28.38.1
KEGG pathway cmg00790
Class: Metabolism > Metabolism of cofactors and vitamins

[Modules complete in this genome]
- Tetrahydrofolate biosynthesis, mediated by ribA and trpF, GTP => THF (M00840)

[Related pathways]
- Purine metabolism; Phenylalanine, tyrosine and tryptophan biosynthesis; One carbon pool by folate; Methane metabolism
